iCN718 strain model 470.3358: PRO transport
Organism: Acinetobacter baumannii strain 470.3358
3 reactions and 4 genes.

1. L-proline transport via ABC system (PROabc)
   ATP C10H12N5O13P3 [cytosol] + H2O [cytosol] + L-Proline [extracellular space] → ADP C10H12N5O10P2 [cytosol] + H+ [cytosol] + Phosphate [cytosol] + L-Proline [cytosol]
   Genes: ABAYE3090

2. L proline reversible transport via proton symport (PROt2r)
   H+ [extracellular space] + L-Proline [extracellular space] → H+ [cytosol] + L-Proline [cytosol]
   Genes: ABAYE1328 or ABAYE2834

3. Na+/Proline-L symporter (PROt4)
   Sodium [extracellular space] + L-Proline [extracellular space] → Sodium [cytosol] + L-Proline [cytosol]
   Genes: ABAYE2105